AGORA2 Campylobacter jejuni subsp jejuni 86605: Galactose metabolism
Organism: Campylobacter jejuni subsp jejuni 86605
3 reactions and 9 genes.

1. 2-dehydro-3-deoxy-6-phosphogalactonate aldolase, EC 4.1.2.21
   2-Dehydro-3-deoxy-D-galactonate 6-phosphate ⇌ Glyceraldehyde 3-phosphate + Pyruvate  (cytosol)
   Genes: WP_002854273.1 or WP_002873836.1 or CJE13_RS05600 or WP_002779270.1

2. UTP-Glucose-1-Phosphate Uridylyltransferase, EC 2.7.7.9
   D-Glucose 1-phosphate + proton + UTP ⇌ Diphosphate + UDPglucose  (cytosol)
   Genes: WP_002860681.1 or CJE13_RS01565

3. UDPglucose 4-Epimerase, EC 5.1.3.2
   UDPglucose ⇌ UDP-D-galactose(2-)  (cytosol)
   Genes: WP_002869588.1 or CJE13_RS00245 or CJE13_RS07645

Genes: WP_002854273.1, WP_002873836.1, CJE13_RS05600, WP_002779270.1, WP_002860681.1, CJE13_RS01565, WP_002869588.1, CJE13_RS00245, CJE13_RS07645